One subsystem of Path2Models BMID000000142139, a genome-scale metabolic model of Cronobacter sakazakii SP291: 17 reactions and 15 genes.
The model assigns no subsystems; reactions are grouped by the KEGG pathway of their KEGG reaction, so a group may be only a fragment of its pathway. Arrows are two-way because the pipeline did not curate directions.

1. Biotinyl-5'-AMP:apo-[carboxylase] ligase (AMP-forming), EC 6.3.4.10, 6.3.4.11, 6.3.4.15, 6.3.4.9
   H(+) + AMP + Holo-[carboxylase] <-> biotinyl-5'-AMP + Apo-[carboxylase]  (intracellular)
   Genes: CSSP291_17160

2. biotin:CoA ligase (AMP-forming), EC 6.2.1.11, 6.3.4.10, 6.3.4.11, 6.3.4.15, 6.3.4.9
   H(+) + ATP + biotin <-> diphosphate(3-) + biotinyl-5'-AMP  (intracellular)
   Genes: CSSP291_17160

3. 7,8-Diaminononanoate:carbon-dioxide cyclo-ligase, EC 6.3.3.3
   3 H(+) + dethiobiotin(1-) + ADP + phosphate <-> 7,8-diaminononanoate cation + CO(2) + ATP  (intracellular)
   Genes: CSSP291_08475 or CSSP291_12175

4. 6-Carboxyhexanoyl-CoA:L-alanine C-carboxyhexanoyltransferase (decarboxylating), EC 2.3.1.47
   H(+) + L-alanine zwitterion + pimeloyl-CoA(5-) <-> 8-amino-7-oxononanoic acid zwitterion + CoA + CO(2)  (intracellular)
   Genes: CSSP291_12185

5. S-Adenosyl-L-methionine:8-amino-7-oxononanoate aminotransferase, EC 2.6.1.62
   8-amino-7-oxononanoic acid zwitterion + S-adenosyl-L-methionine <-> 7,8-diaminononanoate cation + S-adenosyl-4-methylthio-2-oxobutanoate  (intracellular)
   Genes: CSSP291_12195

6. RXN-11484.c, EC 2.3.1.47
   8-amino-7-oxononanoic acid zwitterion + CO(2) + holo-[acyl-carrier protein] <-> Pimelyl-[acyl-carrier protein] + L-alanine zwitterion  (intracellular)
   Genes: CSSP291_12185

7. pimelyl-[acyl-carrier protein] methyl ester hydrolase, EC 3.1.1.85
   Pimelyl-[acyl-carrier protein] + methanol <-> Pimelyl-[acyl-carrier protein] methyl ester + H2O  (intracellular)
   Genes: CSSP291_19930

8. pimelyl-[acyl-carrier protein]-methyl-ester:NADP+ oxidoreductase, EC 1.3.1.10
   H(+) + NADPH + Enoylpimeloyl-[acp] methyl ester <-> Pimelyl-[acyl-carrier protein] methyl ester + NADP(+)  (intracellular)
   Genes: CSSP291_07685

9. 3-hydroxyglutaryl-[acp]-methyl-ester:NADP+ oxidoreductase, EC 1.1.1.100
   H(+) + NADPH + 3-Ketoglutaryl-[acp] methyl ester <-> NADP(+) + 3-Hydroxyglutaryl-[acp] methyl ester  (intracellular)
   Genes: CSSP291_06355 or CSSP291_06360 or CSSP291_10660

10. 3-hydroxyglutaryl-[acp]-methyl-ester hydro-lyase, EC 4.2.1.59
   H2O + Enoylglutaryl-[acp] methyl ester <-> 3-Hydroxyglutaryl-[acp] methyl ester  (intracellular)
   Genes: CSSP291_14625

11. glutaryl-[acp]-methyl-ester:NADP+ oxidoreductase, EC 1.3.1.10
   H(+) + NADPH + Enoylglutaryl-[acp] methyl ester <-> NADP(+) + Glutaryl-[acp] methyl ester  (intracellular)
   Genes: CSSP291_07685

12. glutaryl-[acp]-methyl-ester:malonyl-[acyl-carrier protein] C-acyltransferase (decarboxylating), EC 2.3.1.179, 2.3.1.41
   CO(2) + holo-[acyl-carrier protein] + 3-Ketopimeloyl-[acp] methyl ester <-> carboxyacetyl-[acyl-carrier protein] + Glutaryl-[acp] methyl ester  (intracellular)
   Genes: CSSP291_04530 or CSSP291_10650

13. S-adenosyl-L-methionine:malonyl-CoA O-methyltransferase, EC 2.1.1.197
   H(+) + S-adenosyl-L-homocysteine + Malonyl-[acp] methyl ester <-> S-adenosyl-L-methionine + carboxyacetyl-[acyl-carrier protein]  (intracellular)
   Genes: CSSP291_12180

14. dethiobiotin:sulfur sulfurtransferase, EC 2.8.1.6
   2 H(+) + dethiobiotin(1-) + 2 S-adenosyl-L-methionine + 2 e(-) + a sulfur acceptor <-> biotin + 2 5'-deoxyadenosine + 2 L-methionine zwitterion  (intracellular)
   Genes: CSSP291_12190

15. malonyl-[acyl-carrier protein]-methyl-ester:malonyl-[acyl-carrier protein] C-acyltransferase, EC 2.3.1.179, 2.3.1.41
   CO(2) + holo-[acyl-carrier protein] + 3-Ketoglutaryl-[acp] methyl ester <-> carboxyacetyl-[acyl-carrier protein] + Malonyl-[acp] methyl ester  (intracellular)
   Genes: CSSP291_04530 or CSSP291_10650

16. 3-hydroxypimeloyl-[acp]-methyl-ester:NADP+ oxidoreductase, EC 1.1.1.100
   H(+) + NADPH + 3-Ketopimeloyl-[acp] methyl ester <-> NADP(+) + 3-Hydroxypimeloyl-[acp] methyl ester  (intracellular)
   Genes: CSSP291_06355 or CSSP291_06360 or CSSP291_10660

17. 3-hydroxypimeloyl-[acp]-methyl-ester hydro-lyase, EC 4.2.1.59
   H2O + Enoylpimeloyl-[acp] methyl ester <-> 3-Hydroxypimeloyl-[acp] methyl ester  (intracellular)
   Genes: CSSP291_14625

Genes: CSSP291_17160, CSSP291_12190, CSSP291_08475, CSSP291_12175, CSSP291_12195, CSSP291_12185, CSSP291_19930, CSSP291_12180, CSSP291_06355, CSSP291_06360, CSSP291_10660, CSSP291_14625, CSSP291_07685, CSSP291_04530, CSSP291_10650

Subsystem: Biotin metabolism